bin1 (pavan-kumar-s/community_modelling): sulfolactate degradation II
Organism: an organism or community that the file does not name
3 reactions and 3 genes.

1. acetyl-CoA:phosphate acetyltransferase, EC 2.3.1.8
   Phosphate + Acetyl-CoA <-> CoA + Acetylphosphate  (cytosol)
   Genes: NODE_1_65033_62910

2. sulfopyruvate carboxy-lyase, EC 4.1.1.79
   H+ + 3-Sulfopyruvate -> CO2 + Sulfoacetaldehyde  (cytosol)
   Genes: NODE_1_382583_383542

3. acetyl-phosphate:sulfite S-acetyltransferase (acyl-phosphate hydrolysing, 2-oxoethyl-forming), EC 2.3.3.15, 4.4.1.12
   Phosphate + Sulfoacetaldehyde -> Acetylphosphate + Sulfite  (cytosol)
   Genes: NODE_5_245338_247059